One subsystem of target_model_Cluster24_nrps (kaist-sbml/gem), a genome-scale metabolic model of an organism or community that the file does not name: 232 reactions and 86 genes (part 2 of 3).

- Malonyl-[acyl-carrier protein] + Isododecanoyl-ACP (iso-C12:0ACP) + H+ → CO2 + acyl carrier protein + 3-Oxoisotetradecanoyl-[acyl-carrier protein] in the cytoplasm. 3-oxoacyl-[acyl-carrier-protein] synthase (iso-C14:0), encoded by SVEN_RS10855 or SVEN_RS30915 or SVEN_RS33660 or SVEN_RS30710 or SVEN_RS10855 or SVEN_RS33655 or SVEN_RS30915 or SVEN_RS29670 or SVEN_RS33660 or SVEN_RS29650 or SVEN_RS30710.
- H+ + NADPH + 3-Oxoisotetradecanoyl-[acyl-carrier protein] ⇌ NADP+ + (R)-3-Hydroxyisotetradecanoyl-[acyl-carrier protein] in the cytoplasm. 3-oxoacyl-[acyl-carrier-protein] reductase (iso-C14:0), encoded by SVEN_RS05880 or SVEN_RS07770 or SVEN_RS07105 or SVEN_RS04390 or SVEN_RS30945 or SVEN_RS29680 or SVEN_RS08140 or SVEN_RS07770 or SVEN_RS08135 or SVEN_RS07105 or SVEN_RS09815 or SVEN_RS04390 or SVEN_RS14785 or SVEN_RS30945 or SVEN_RS09090 or SVEN_RS10985 or SVEN_RS02390 or SVEN_RS29170 or SVEN_RS26830 or SVEN_RS30320 or SVEN_RS07245 or SVEN_RS29625 or SVEN_RS24335 or SVEN_RS20315 or SVEN_RS04390 or SVEN_RS10985 or SVEN_RS02390 or SVEN_RS30320.
- (R)-3-Hydroxyisotetradecanoyl-[acyl-carrier protein] → trans-isoetradec-2-enoyl-[acyl-carrier protein] + H2O in the cytoplasm. 3-hydroxyacyl-[acyl-carrier-protein] dehydratase (iso-C14:0), no gene assigned.
- NADH + trans-isoetradec-2-enoyl-[acyl-carrier protein] + H+ → NAD+ + Isomyristoyl-ACP (iso-C14:0ACP) in the cytoplasm. enoyl-[acyl-carrier-protein] reductase (NADH) (iso-C14:0), encoded by SVEN_RS07100 or SVEN_RS30705.
- Malonyl-[acyl-carrier protein] + Isomyristoyl-ACP (iso-C14:0ACP) + H+ → CO2 + acyl carrier protein + 3-Oxoisohexadecanoyl-[acyl-carrier protein] in the cytoplasm. 3-oxoacyl-[acyl-carrier-protein] synthase (iso-C16:0), encoded by SVEN_RS10855 or SVEN_RS30915 or SVEN_RS33660 or SVEN_RS30710 or SVEN_RS10855 or SVEN_RS33655 or SVEN_RS30915 or SVEN_RS29670 or SVEN_RS33660 or SVEN_RS29650 or SVEN_RS30710.
- H+ + NADPH + 3-Oxoisohexadecanoyl-[acyl-carrier protein] ⇌ NADP+ + R-3-hydroxyisopalmitoyl-[acyl-carrier protein] in the cytoplasm. 3-oxoacyl-[acyl-carrier-protein] reductase (iso-C16:0), encoded by SVEN_RS05880 or SVEN_RS07770 or SVEN_RS07105 or SVEN_RS04390 or SVEN_RS30945 or SVEN_RS29680 or SVEN_RS08140 or SVEN_RS07770 or SVEN_RS08135 or SVEN_RS07105 or SVEN_RS09815 or SVEN_RS04390 or SVEN_RS14785 or SVEN_RS30945 or SVEN_RS09090 or SVEN_RS10985 or SVEN_RS02390 or SVEN_RS29170 or SVEN_RS26830 or SVEN_RS30320 or SVEN_RS07245 or SVEN_RS29625 or SVEN_RS24335 or SVEN_RS20315 or SVEN_RS04390 or SVEN_RS10985 or SVEN_RS02390 or SVEN_RS30320.
- R-3-hydroxyisopalmitoyl-[acyl-carrier protein] → H2O + trans-isohexadec-2-enoyl-[acyl-carrier protein] in the cytoplasm. 3-hydroxyacyl-[acyl-carrier-protein] dehydratase (iso-C16:0), no gene assigned.
- NADH + H+ + trans-isohexadec-2-enoyl-[acyl-carrier protein] → Isopalmitoyl-ACP (iso-C16:0ACP) + NAD+ in the cytoplasm. enoyl-[acyl-carrier-protein] reductase (NADH) (iso-C16:0), encoded by SVEN_RS07100 or SVEN_RS30705.
- Malonyl-[acyl-carrier protein] + Isopalmitoyl-ACP (iso-C16:0ACP) + H+ → CO2 + 3-Oxoisooctadecanoyl-[acyl-carrier protein] + acyl carrier protein in the cytoplasm. 3-oxoacyl-[acyl-carrier-protein] synthase (iso-C18:0), encoded by SVEN_RS10855 or SVEN_RS30915 or SVEN_RS33660 or SVEN_RS30710 or SVEN_RS10855 or SVEN_RS33655 or SVEN_RS30915 or SVEN_RS29670 or SVEN_RS33660 or SVEN_RS29650 or SVEN_RS30710.
- 3-Oxoisooctadecanoyl-[acyl-carrier protein] + NADPH + H+ ⇌ NADP+ + (R)-3-Hydroxyisooctadecanoyl-[acyl-carrier protein] in the cytoplasm. 3-oxoacyl-[acyl-carrier-protein] reductase (iso-C18:0), encoded by SVEN_RS05880 or SVEN_RS07770 or SVEN_RS07105 or SVEN_RS04390 or SVEN_RS30945 or SVEN_RS29680 or SVEN_RS08140 or SVEN_RS07770 or SVEN_RS08135 or SVEN_RS07105 or SVEN_RS09815 or SVEN_RS04390 or SVEN_RS14785 or SVEN_RS30945 or SVEN_RS09090 or SVEN_RS10985 or SVEN_RS02390 or SVEN_RS29170 or SVEN_RS26830 or SVEN_RS30320 or SVEN_RS07245 or SVEN_RS29625 or SVEN_RS24335 or SVEN_RS20315 or SVEN_RS04390 or SVEN_RS10985 or SVEN_RS02390 or SVEN_RS30320.
- trans-isohexadec-2-enoyl-[acyl-carrier protein] + H+ + NADPH → Isopalmitoyl-ACP (iso-C16:0ACP) + NADP+ in the cytoplasm. enoyl-[acyl-carrier-protein] reductase (NADPH) (iso-C16:0), encoded by SVEN_RS07100 or SVEN_RS30705.
- trans-isoetradec-2-enoyl-[acyl-carrier protein] + H+ + NADPH → NADP+ + Isomyristoyl-ACP (iso-C14:0ACP) in the cytoplasm. enoyl-[acyl-carrier-protein] reductase (NADPH) (iso-C14:0), encoded by SVEN_RS07100 or SVEN_RS30705.
- H+ + NADPH + trans-isododec-2-enoyl-[acyl-carrier protein] → Isododecanoyl-ACP (iso-C12:0ACP) + NADP+ in the cytoplasm. enoyl-[acyl-carrier-protein] reductase (NADPH) (iso-C12:0), encoded by SVEN_RS07100 or SVEN_RS30705.
- H+ + NADPH + trans-isodec-2-enoyl-[acyl-carrier protein] → NADP+ + Isodecanoyl-ACP (iso-C10:0ACP) in the cytoplasm. enoyl-[acyl-carrier-protein] reductase (NADPH) (iso-C10:0), encoded by SVEN_RS07100 or SVEN_RS30705.
- trans-isooct-2-enoyl-[acyl-carrier protein] + NADPH + H+ → NADP+ + Isooctanoyl-ACP (iso-C8:0ACP) in the cytoplasm. enoyl-[acyl-carrier-protein] reductase (NADPH) (iso-C8:0), encoded by SVEN_RS07100 or SVEN_RS30705.
- trans-isohex-2-enoyl-[acyl-carrier protein] + NADPH + H+ → Isohexanoyl-ACP (iso-C6:0ACP) + NADP+ in the cytoplasm. enoyl-[acyl-carrier-protein] reductase (NADPH) (iso-C6:0), encoded by SVEN_RS07100 or SVEN_RS30705.
- Malonyl-[acyl-carrier protein] + Isovaleryl-ACP (iso-C5:0ACP) + H+ → CO2 + 3-Oxoisoheptanoyl-[acyl-carrier protein] + acyl carrier protein in the cytoplasm. 3-oxoacyl-[acyl-carrier-protein] synthase (iso-C7:0), encoded by SVEN_RS10855 or SVEN_RS30915 or SVEN_RS33660 or SVEN_RS30710 or SVEN_RS10855 or SVEN_RS33655 or SVEN_RS30915 or SVEN_RS29670 or SVEN_RS33660 or SVEN_RS29650 or SVEN_RS30710.
- 3-Oxoisoheptanoyl-[acyl-carrier protein] + NADPH + H+ ⇌ (R)-3-Hydroxyisoheptanoyl-[acyl-carrier protein] + NADP+ in the cytoplasm. 3-oxoacyl-[acyl-carrier-protein] reductase (iso-C7:0), encoded by SVEN_RS05880 or SVEN_RS07770 or SVEN_RS07105 or SVEN_RS04390 or SVEN_RS30945 or SVEN_RS29680 or SVEN_RS08140 or SVEN_RS07770 or SVEN_RS08135 or SVEN_RS07105 or SVEN_RS09815 or SVEN_RS04390 or SVEN_RS14785 or SVEN_RS30945 or SVEN_RS09090 or SVEN_RS10985 or SVEN_RS02390 or SVEN_RS29170 or SVEN_RS26830 or SVEN_RS30320 or SVEN_RS07245 or SVEN_RS29625 or SVEN_RS24335 or SVEN_RS20315 or SVEN_RS04390 or SVEN_RS10985 or SVEN_RS02390 or SVEN_RS30320.
- (R)-3-Hydroxyisoheptanoyl-[acyl-carrier protein] → H2O + trans-isohep-2-enoyl-[acyl-carrier protein] in the cytoplasm. 3-hydroxyacyl-[acyl-carrier-protein] dehydratase (iso-C7:0), no gene assigned.
- NADH + H+ + trans-isohep-2-enoyl-[acyl-carrier protein] → NAD+ + Isoheptanoyl-ACP (iso-C7:0ACP) in the cytoplasm. enoyl-[acyl-carrier-protein] reductase (NADH) (iso-C7:0), encoded by SVEN_RS07100 or SVEN_RS30705.
- Malonyl-[acyl-carrier protein] + Isoheptanoyl-ACP (iso-C7:0ACP) + H+ → CO2 + acyl carrier protein + 3-Oxoisononanoyl-[acyl-carrier protein] in the cytoplasm. 3-oxoacyl-[acyl-carrier-protein] synthase (iso-C9:0), encoded by SVEN_RS10855 or SVEN_RS30915 or SVEN_RS33660 or SVEN_RS30710 or SVEN_RS10855 or SVEN_RS33655 or SVEN_RS30915 or SVEN_RS29670 or SVEN_RS33660 or SVEN_RS29650 or SVEN_RS30710.
- NADPH + H+ + 3-Oxoisononanoyl-[acyl-carrier protein] ⇌ (R)-3-Hydroxyisononanoyl-[acyl-carrier protein] + NADP+ in the cytoplasm. 3-oxoacyl-[acyl-carrier-protein] reductase (iso-C9:0), encoded by SVEN_RS05880 or SVEN_RS07770 or SVEN_RS07105 or SVEN_RS04390 or SVEN_RS30945 or SVEN_RS29680 or SVEN_RS08140 or SVEN_RS07770 or SVEN_RS08135 or SVEN_RS07105 or SVEN_RS09815 or SVEN_RS04390 or SVEN_RS14785 or SVEN_RS30945 or SVEN_RS09090 or SVEN_RS10985 or SVEN_RS02390 or SVEN_RS29170 or SVEN_RS26830 or SVEN_RS30320 or SVEN_RS07245 or SVEN_RS29625 or SVEN_RS24335 or SVEN_RS20315 or SVEN_RS04390 or SVEN_RS10985 or SVEN_RS02390 or SVEN_RS30320.
- (R)-3-Hydroxyisononanoyl-[acyl-carrier protein] → trans-isonon-2-enoyl-[acyl-carrier protein] + H2O in the cytoplasm. 3-hydroxyacyl-[acyl-carrier-protein] dehydratase (iso-C9:0), no gene assigned.
- NADH + trans-isonon-2-enoyl-[acyl-carrier protein] + H+ → NAD+ + Isononanoyl-ACP (iso-C9:0ACP) in the cytoplasm. enoyl-[acyl-carrier-protein] reductase (NADH) (iso-C9:0), encoded by SVEN_RS07100 or SVEN_RS30705.
- Malonyl-[acyl-carrier protein] + Isononanoyl-ACP (iso-C9:0ACP) + H+ → CO2 + 3-Oxoisoundecanoyl-[acyl-carrier protein] + acyl carrier protein in the cytoplasm. 3-oxoacyl-[acyl-carrier-protein] synthase (iso-C11:0), encoded by SVEN_RS10855 or SVEN_RS30915 or SVEN_RS33660 or SVEN_RS30710 or SVEN_RS10855 or SVEN_RS33655 or SVEN_RS30915 or SVEN_RS29670 or SVEN_RS33660 or SVEN_RS29650 or SVEN_RS30710.
- 3-Oxoisoundecanoyl-[acyl-carrier protein] + H+ + NADPH ⇌ (R)-3-Hydroxyisoundecanoyl-[acyl-carrier protein] + NADP+ in the cytoplasm. 3-oxoacyl-[acyl-carrier-protein] reductase (iso-C11:0), encoded by SVEN_RS05880 or SVEN_RS07770 or SVEN_RS07105 or SVEN_RS04390 or SVEN_RS30945 or SVEN_RS29680 or SVEN_RS08140 or SVEN_RS07770 or SVEN_RS08135 or SVEN_RS07105 or SVEN_RS09815 or SVEN_RS04390 or SVEN_RS14785 or SVEN_RS30945 or SVEN_RS09090 or SVEN_RS10985 or SVEN_RS02390 or SVEN_RS29170 or SVEN_RS26830 or SVEN_RS30320 or SVEN_RS07245 or SVEN_RS29625 or SVEN_RS24335 or SVEN_RS20315 or SVEN_RS04390 or SVEN_RS10985 or SVEN_RS02390 or SVEN_RS30320.
- (R)-3-Hydroxyisoundecanoyl-[acyl-carrier protein] → trans-isoundec-2-enoyl-[acyl-carrier protein] + H2O in the cytoplasm. 3-hydroxyacyl-[acyl-carrier-protein] dehydratase (iso-C11:0), no gene assigned.
- trans-isoundec-2-enoyl-[acyl-carrier protein] + NADH + H+ → NAD+ + Isoundecanoyl-ACP (iso-C11:0ACP) in the cytoplasm. enoyl-[acyl-carrier-protein] reductase (NADH) (iso-C11:0), encoded by SVEN_RS07100 or SVEN_RS30705.
- Malonyl-[acyl-carrier protein] + Isoundecanoyl-ACP (iso-C11:0ACP) + H+ → 3-Oxoisotridecanoyl-[acyl-carrier protein] + acyl carrier protein + CO2 in the cytoplasm. 3-oxoacyl-[acyl-carrier-protein] synthase (iso-C13:0), encoded by SVEN_RS10855 or SVEN_RS30915 or SVEN_RS33660 or SVEN_RS30710 or SVEN_RS10855 or SVEN_RS33655 or SVEN_RS30915 or SVEN_RS29670 or SVEN_RS33660 or SVEN_RS29650 or SVEN_RS30710.
- 3-Oxoisotridecanoyl-[acyl-carrier protein] + H+ + NADPH ⇌ NADP+ + (R)-3-Hydroxyisotridecanoyl-[acyl-carrier protein] in the cytoplasm. 3-oxoacyl-[acyl-carrier-protein] reductase (iso-C13:0), encoded by SVEN_RS05880 or SVEN_RS07770 or SVEN_RS07105 or SVEN_RS04390 or SVEN_RS30945 or SVEN_RS29680 or SVEN_RS08140 or SVEN_RS07770 or SVEN_RS08135 or SVEN_RS07105 or SVEN_RS09815 or SVEN_RS04390 or SVEN_RS14785 or SVEN_RS30945 or SVEN_RS09090 or SVEN_RS10985 or SVEN_RS02390 or SVEN_RS29170 or SVEN_RS26830 or SVEN_RS30320 or SVEN_RS07245 or SVEN_RS29625 or SVEN_RS24335 or SVEN_RS20315 or SVEN_RS04390 or SVEN_RS10985 or SVEN_RS02390 or SVEN_RS30320.
- (R)-3-Hydroxyisotridecanoyl-[acyl-carrier protein] → H2O + trans-isotridec-2-enoyl-[acyl-carrier protein] in the cytoplasm. 3-hydroxyacyl-[acyl-carrier-protein] dehydratase (iso-C13:0), no gene assigned.
- NADH + H+ + trans-isotridec-2-enoyl-[acyl-carrier protein] → NAD+ + Isotridecanoyl-ACP (iso-C13:0ACP) in the cytoplasm. enoyl-[acyl-carrier-protein] reductase (NADH) (iso-C13:0), encoded by SVEN_RS07100 or SVEN_RS30705.
- Malonyl-[acyl-carrier protein] + Isotridecanoyl-ACP (iso-C13:0ACP) + H+ → CO2 + 3-Oxoisopentadecanoyl-[acyl-carrier protein] + acyl carrier protein in the cytoplasm. 3-oxoacyl-[acyl-carrier-protein] synthase (iso-C15:0), encoded by SVEN_RS10855 or SVEN_RS30915 or SVEN_RS33660 or SVEN_RS30710 or SVEN_RS10855 or SVEN_RS33655 or SVEN_RS30915 or SVEN_RS29670 or SVEN_RS33660 or SVEN_RS29650 or SVEN_RS30710.
- NADPH + 3-Oxoisopentadecanoyl-[acyl-carrier protein] + H+ ⇌ NADP+ + (R)-3-Hydroxyisopentadecanoyl-[acyl-carrier protein] in the cytoplasm. 3-oxoacyl-[acyl-carrier-protein] reductase (iso-C15:0), encoded by SVEN_RS05880 or SVEN_RS07770 or SVEN_RS07105 or SVEN_RS04390 or SVEN_RS30945 or SVEN_RS29680 or SVEN_RS08140 or SVEN_RS07770 or SVEN_RS08135 or SVEN_RS07105 or SVEN_RS09815 or SVEN_RS04390 or SVEN_RS14785 or SVEN_RS30945 or SVEN_RS09090 or SVEN_RS10985 or SVEN_RS02390 or SVEN_RS29170 or SVEN_RS26830 or SVEN_RS30320 or SVEN_RS07245 or SVEN_RS29625 or SVEN_RS24335 or SVEN_RS20315 or SVEN_RS04390 or SVEN_RS10985 or SVEN_RS02390 or SVEN_RS30320.
- (R)-3-Hydroxyisopentadecanoyl-[acyl-carrier protein] → trans-isopentadec-2-enoyl-[acyl-carrier protein] + H2O in the cytoplasm. 3-hydroxyacyl-[acyl-carrier-protein] dehydratase (iso-C15:0), no gene assigned.
- trans-isopentadec-2-enoyl-[acyl-carrier protein] + NADH + H+ → Isopentadecanoyl-ACP (iso-C15:0ACP) + NAD+ in the cytoplasm. enoyl-[acyl-carrier-protein] reductase (NADH) (iso-C15:0), encoded by SVEN_RS07100 or SVEN_RS30705.
- Malonyl-[acyl-carrier protein] + Isopentadecanoyl-ACP (iso-C15:0ACP) + H+ → CO2 + 3-Oxoisoheptadecanoyl-[acyl-carrier protein] + acyl carrier protein in the cytoplasm. 3-oxoacyl-[acyl-carrier-protein] synthase (iso-C17:0), encoded by SVEN_RS10855 or SVEN_RS30915 or SVEN_RS33660 or SVEN_RS30710 or SVEN_RS10855 or SVEN_RS33655 or SVEN_RS30915 or SVEN_RS29670 or SVEN_RS33660 or SVEN_RS29650 or SVEN_RS30710.
- H+ + NADPH + 3-Oxoisoheptadecanoyl-[acyl-carrier protein] ⇌ (R)-3-Hydroxyisoheptadecanoyl-[acyl-carrier protein] + NADP+ in the cytoplasm. 3-oxoacyl-[acyl-carrier-protein] reductase (iso-C17:0), encoded by SVEN_RS05880 or SVEN_RS07770 or SVEN_RS07105 or SVEN_RS04390 or SVEN_RS30945 or SVEN_RS29680 or SVEN_RS08140 or SVEN_RS07770 or SVEN_RS08135 or SVEN_RS07105 or SVEN_RS09815 or SVEN_RS04390 or SVEN_RS14785 or SVEN_RS30945 or SVEN_RS09090 or SVEN_RS10985 or SVEN_RS02390 or SVEN_RS29170 or SVEN_RS26830 or SVEN_RS30320 or SVEN_RS07245 or SVEN_RS29625 or SVEN_RS24335 or SVEN_RS20315 or SVEN_RS04390 or SVEN_RS10985 or SVEN_RS02390 or SVEN_RS30320.
- (R)-3-Hydroxyisoheptadecanoyl-[acyl-carrier protein] → H2O + trans-isoheptadec-2-enoyl-[acyl-carrier protein] in the cytoplasm. 3-hydroxyacyl-[acyl-carrier-protein] dehydratase (iso-C17:0), no gene assigned.
- NADH + trans-isoheptadec-2-enoyl-[acyl-carrier protein] + H+ → Isoheptadecanoyl-ACP (iso-C17:0ACP) + NAD+ in the cytoplasm. enoyl-[acyl-carrier-protein] reductase (NADH) (iso-C17:0), encoded by SVEN_RS07100 or SVEN_RS30705.
- trans-isoheptadec-2-enoyl-[acyl-carrier protein] + H+ + NADPH → NADP+ + Isoheptadecanoyl-ACP (iso-C17:0ACP) in the cytoplasm. enoyl-[acyl-carrier-protein] reductase (NADPH) (iso-C17:0), encoded by SVEN_RS07100 or SVEN_RS30705.
- trans-isopentadec-2-enoyl-[acyl-carrier protein] + NADPH + H+ → Isopentadecanoyl-ACP (iso-C15:0ACP) + NADP+ in the cytoplasm. enoyl-[acyl-carrier-protein] reductase (NADPH) (iso-C15:0), encoded by SVEN_RS07100 or SVEN_RS30705.
- trans-isotridec-2-enoyl-[acyl-carrier protein] + NADPH + H+ → Isotridecanoyl-ACP (iso-C13:0ACP) + NADP+ in the cytoplasm. enoyl-[acyl-carrier-protein] reductase (NADPH) (iso-C13:0), encoded by SVEN_RS07100 or SVEN_RS30705.
- H+ + NADPH + trans-isoundec-2-enoyl-[acyl-carrier protein] → NADP+ + Isoundecanoyl-ACP (iso-C11:0ACP) in the cytoplasm. enoyl-[acyl-carrier-protein] reductase (NADPH) (iso-C11:0), encoded by SVEN_RS07100 or SVEN_RS30705.
- H+ + NADPH + trans-isonon-2-enoyl-[acyl-carrier protein] → NADP+ + Isononanoyl-ACP (iso-C9:0ACP) in the cytoplasm. enoyl-[acyl-carrier-protein] reductase (NADPH) (iso-C9:0), encoded by SVEN_RS07100 or SVEN_RS30705.
- trans-isohep-2-enoyl-[acyl-carrier protein] + H+ + NADPH → Isoheptanoyl-ACP (iso-C7:0ACP) + NADP+ in the cytoplasm. enoyl-[acyl-carrier-protein] reductase (NADPH) (iso-C7:0), encoded by SVEN_RS07100 or SVEN_RS30705.
- H+ + trans-heptadec-2-enoyl-[acyl-carrier protein] + NADH → Heptadecanoyl-ACP (n-C17:0ACP) + NAD+ in the cytoplasm. enoyl-[acyl-carrier-protein] reductase (NADH) (n-C17:0), encoded by SVEN_RS07100 or SVEN_RS30705.
- NADPH + H+ + trans-heptadec-2-enoyl-[acyl-carrier protein] → Heptadecanoyl-ACP (n-C17:0ACP) + NADP+ in the cytoplasm. enoyl-[acyl-carrier-protein] reductase (NADPH) (n-C17:0), encoded by SVEN_RS07100 or SVEN_RS30705.
- trans-octadec-2-enoyl-[acyl-carrier protein] + NADH + H+ → Octadecanoyl-ACP (n-C18:0ACP) + NAD+ in the cytoplasm. enoyl-[acyl-carrier-protein] reductase (NADH) (n-C18:0) (EC 1.3.1.9), encoded by SVEN_RS07100 or SVEN_RS30705.
- trans-octadec-2-enoyl-[acyl-carrier protein] + NADPH + H+ → NADP+ + Octadecanoyl-ACP (n-C18:0ACP) in the cytoplasm. enoyl-[acyl-carrier-protein] reductase (NADPH) (n-C18:0) (EC 1.3.1.10), encoded by SVEN_RS07100 or SVEN_RS30705.
- NADH + H+ + trans-3-cis-11-vacceoyl-[acyl-carrier protein] → cis-octadec-11-enoyl-[acyl-carrier protein] (n-C18:1) + NAD+ in the cytoplasm. enoyl-[acyl-carrier-protein] reductase (NADH) (n-C18:1) (EC 1.3.1.9), encoded by SVEN_RS07100 or SVEN_RS30705.
- trans-3-cis-11-vacceoyl-[acyl-carrier protein] + H+ + NADPH → cis-octadec-11-enoyl-[acyl-carrier protein] (n-C18:1) + NADP+ in the cytoplasm. enoyl-[acyl-carrier-protein] reductase (NADPH) (n-C18:1) (EC 1.3.1.10), encoded by SVEN_RS07100 or SVEN_RS30705.
- But-2-enoyl-[acyl-carrier protein] + NADH + H+ → NAD+ + Butyryl-ACP (n-C4:0ACP) in the cytoplasm. enoyl-[acyl-carrier-protein] reductase (NADH) (n-C4:0) (EC 2.3.1.-), encoded by SVEN_RS07100 or SVEN_RS30705.
- Malonyl-[acyl-carrier protein] + H+ + Butyryl-ACP (n-C4:0ACP) → CO2 + acyl carrier protein + 3-Oxohexanoyl-[acyl-carrier protein] in the cytoplasm. 3-oxoacyl-[acyl-carrier-protein] synthase (n-C6:0) (EC 2.3.1.86), encoded by SVEN_RS10855 or SVEN_RS30915 or SVEN_RS33660 or SVEN_RS30710 or SVEN_RS10855 or SVEN_RS33655 or SVEN_RS30915 or SVEN_RS29670 or SVEN_RS33660 or SVEN_RS29650 or SVEN_RS30710.
- 3-Oxohexanoyl-[acyl-carrier protein] + NADPH + H+ ⇌ (R)-3-Hydroxyhexanoyl-[acyl-carrier protein] + NADP+ in the cytoplasm. 3-oxoacyl-[acyl-carrier-protein] reductase (n-C6:0) (EC 1.1.1.100, 2.3.1.-, 2.3.1.85), encoded by SVEN_RS05880 or SVEN_RS07770 or SVEN_RS07105 or SVEN_RS04390 or SVEN_RS30945 or SVEN_RS29680 or SVEN_RS08140 or SVEN_RS07770 or SVEN_RS08135 or SVEN_RS07105 or SVEN_RS09815 or SVEN_RS04390 or SVEN_RS14785 or SVEN_RS30945 or SVEN_RS09090 or SVEN_RS10985 or SVEN_RS02390 or SVEN_RS29170 or SVEN_RS26830 or SVEN_RS30320 or SVEN_RS07245 or SVEN_RS29625 or SVEN_RS24335 or SVEN_RS20315 or SVEN_RS04390 or SVEN_RS10985 or SVEN_RS02390 or SVEN_RS30320.
- (R)-3-Hydroxyhexanoyl-[acyl-carrier protein] → H2O + trans-Hex-2-enoyl-[acyl-carrier protein] in the cytoplasm. 3-hydroxyacyl-[acyl-carrier-protein] dehydratase (n-C6:0) (EC 2.3.1.-, 2.3.1.85, 2.3.1.86), no gene assigned.
- H+ + trans-Hex-2-enoyl-[acyl-carrier protein] + NADH → NAD+ + Hexanoyl-ACP (n-C6:0ACP) in the cytoplasm. enoyl-[acyl-carrier-protein] reductase (NADH) (n-C6:0) (EC 2.3.1.-), encoded by SVEN_RS07100 or SVEN_RS30705.
- Malonyl-[acyl-carrier protein] + Hexanoyl-ACP (n-C6:0ACP) + H+ → CO2 + acyl carrier protein + 3-Oxooctanoyl-[acyl-carrier protein] in the cytoplasm. 3-oxoacyl-[acyl-carrier-protein] synthase (n-C8:0) (EC 2.3.1.86), encoded by SVEN_RS10855 or SVEN_RS30915 or SVEN_RS33660 or SVEN_RS30710 or SVEN_RS10855 or SVEN_RS33655 or SVEN_RS30915 or SVEN_RS29670 or SVEN_RS33660 or SVEN_RS29650 or SVEN_RS30710.
- NADPH + H+ + 3-Oxooctanoyl-[acyl-carrier protein] ⇌ NADP+ + (R)-3-Hydroxyoctanoyl-[acyl-carrier protein] in the cytoplasm. 3-oxoacyl-[acyl-carrier-protein] reductase (n-C8:0) (EC 1.1.1.100, 2.3.1.-, 2.3.1.85), encoded by SVEN_RS05880 or SVEN_RS07770 or SVEN_RS07105 or SVEN_RS04390 or SVEN_RS30945 or SVEN_RS29680 or SVEN_RS08140 or SVEN_RS07770 or SVEN_RS08135 or SVEN_RS07105 or SVEN_RS09815 or SVEN_RS04390 or SVEN_RS14785 or SVEN_RS30945 or SVEN_RS09090 or SVEN_RS10985 or SVEN_RS02390 or SVEN_RS29170 or SVEN_RS26830 or SVEN_RS30320 or SVEN_RS07245 or SVEN_RS29625 or SVEN_RS24335 or SVEN_RS20315 or SVEN_RS04390 or SVEN_RS10985 or SVEN_RS02390 or SVEN_RS30320.
- (R)-3-Hydroxyoctanoyl-[acyl-carrier protein] → H2O + trans-Oct-2-enoyl-[acyl-carrier protein] in the cytoplasm. 3-hydroxyacyl-[acyl-carrier-protein] dehydratase (n-C8:0) (EC 2.3.1.-, 2.3.1.85, 2.3.1.86), no gene assigned.
- NADH + trans-Oct-2-enoyl-[acyl-carrier protein] + H+ → Octanoyl-ACP (n-C8:0ACP) + NAD+ in the cytoplasm. enoyl-[acyl-carrier-protein] reductase (NADH) (n-C8:0) (EC 2.3.1.-), encoded by SVEN_RS07100 or SVEN_RS30705.
- Octanoyl-ACP (n-C8:0ACP) + Malonyl-[acyl-carrier protein] + H+ → CO2 + acyl carrier protein + 3-Oxodecanoyl-[acyl-carrier protein] in the cytoplasm. 3-oxoacyl-[acyl-carrier-protein] synthase (n-C10:0) (EC 2.3.1.86), encoded by SVEN_RS10855 or SVEN_RS30915 or SVEN_RS33660 or SVEN_RS30710 or SVEN_RS10855 or SVEN_RS33655 or SVEN_RS30915 or SVEN_RS29670 or SVEN_RS33660 or SVEN_RS29650 or SVEN_RS30710.
- 3-Oxodecanoyl-[acyl-carrier protein] + NADPH + H+ ⇌ (R)-3-Hydroxydecanoyl-[acyl-carrier protein] + NADP+ in the cytoplasm. 3-oxoacyl-[acyl-carrier-protein] reductase (n-C10:0) (EC 1.1.1.100, 2.3.1.-, 2.3.1.85), encoded by SVEN_RS05880 or SVEN_RS07770 or SVEN_RS07105 or SVEN_RS04390 or SVEN_RS30945 or SVEN_RS29680 or SVEN_RS08140 or SVEN_RS07770 or SVEN_RS08135 or SVEN_RS07105 or SVEN_RS09815 or SVEN_RS04390 or SVEN_RS14785 or SVEN_RS30945 or SVEN_RS09090 or SVEN_RS10985 or SVEN_RS02390 or SVEN_RS29170 or SVEN_RS26830 or SVEN_RS30320 or SVEN_RS07245 or SVEN_RS29625 or SVEN_RS24335 or SVEN_RS20315 or SVEN_RS04390 or SVEN_RS10985 or SVEN_RS02390 or SVEN_RS30320.
- (R)-3-Hydroxydecanoyl-[acyl-carrier protein] → H2O + trans-Dec-2-enoyl-[acyl-carrier protein] in the cytoplasm. 3-hydroxyacyl-[acyl-carrier-protein] dehydratase (n-C10:0) (EC 2.3.1.-, 2.3.1.85, 2.3.1.86), no gene assigned.
- H+ + NADH + trans-Dec-2-enoyl-[acyl-carrier protein] → Decanoyl-ACP (n-C10:0ACP) + NAD+ in the cytoplasm. enoyl-[acyl-carrier-protein] reductase (NADH) (n-C10:0) (EC 2.3.1.-), encoded by SVEN_RS07100 or SVEN_RS30705.
- Malonyl-[acyl-carrier protein] + Decanoyl-ACP (n-C10:0ACP) + H+ → CO2 + 3-Oxododecanoyl-[acyl-carrier protein] + acyl carrier protein in the cytoplasm. 3-oxoacyl-[acyl-carrier-protein] synthase (n-C12:0) (EC 2.3.1.86), encoded by SVEN_RS10855 or SVEN_RS30915 or SVEN_RS33660 or SVEN_RS30710 or SVEN_RS10855 or SVEN_RS33655 or SVEN_RS30915 or SVEN_RS29670 or SVEN_RS33660 or SVEN_RS29650 or SVEN_RS30710.
- 3-Oxododecanoyl-[acyl-carrier protein] + H+ + NADPH ⇌ NADP+ + (R)-3-Hydroxydodecanoyl-[acyl-carrier protein] in the cytoplasm. 3-oxoacyl-[acyl-carrier-protein] reductase (n-C12:0) (EC 1.1.1.100, 2.3.1.-, 2.3.1.85), encoded by SVEN_RS05880 or SVEN_RS07770 or SVEN_RS07105 or SVEN_RS04390 or SVEN_RS30945 or SVEN_RS29680 or SVEN_RS08140 or SVEN_RS07770 or SVEN_RS08135 or SVEN_RS07105 or SVEN_RS09815 or SVEN_RS04390 or SVEN_RS14785 or SVEN_RS30945 or SVEN_RS09090 or SVEN_RS10985 or SVEN_RS02390 or SVEN_RS29170 or SVEN_RS26830 or SVEN_RS30320 or SVEN_RS07245 or SVEN_RS29625 or SVEN_RS24335 or SVEN_RS20315 or SVEN_RS04390 or SVEN_RS10985 or SVEN_RS02390 or SVEN_RS30320.
- (R)-3-Hydroxydodecanoyl-[acyl-carrier protein] → trans-Dodec-2-enoyl-[acyl-carrier protein] + H2O in the cytoplasm. 3-hydroxyacyl-[acyl-carrier-protein] dehydratase (n-C12:0) (EC 2.3.1.-, 2.3.1.85, 2.3.1.86), no gene assigned.
- trans-Dodec-2-enoyl-[acyl-carrier protein] + H+ + NADH → NAD+ + Dodecanoyl-ACP (n-C12:0ACP) in the cytoplasm. enoyl-[acyl-carrier-protein] reductase (NADH) (n-C12:0) (EC 2.3.1.-), encoded by SVEN_RS07100 or SVEN_RS30705.
- Malonyl-[acyl-carrier protein] + Dodecanoyl-ACP (n-C12:0ACP) + H+ → CO2 + 3-Oxotetradecanoyl-[acyl-carrier protein] + acyl carrier protein in the cytoplasm. 3-oxoacyl-[acyl-carrier-protein] synthase (n-C14:0) (EC 2.3.1.86), encoded by SVEN_RS10855 or SVEN_RS30915 or SVEN_RS33660 or SVEN_RS30710 or SVEN_RS10855 or SVEN_RS33655 or SVEN_RS30915 or SVEN_RS29670 or SVEN_RS33660 or SVEN_RS29650 or SVEN_RS30710.
- NADPH + 3-Oxotetradecanoyl-[acyl-carrier protein] + H+ ⇌ NADP+ + (R)-3-Hydroxytetradecanoyl-[acyl-carrier protein] in the cytoplasm. 3-oxoacyl-[acyl-carrier-protein] reductase (n-C14:0) (EC 1.1.1.100, 2.3.1.-, 2.3.1.85), encoded by SVEN_RS05880 or SVEN_RS07770 or SVEN_RS07105 or SVEN_RS04390 or SVEN_RS30945 or SVEN_RS29680 or SVEN_RS08140 or SVEN_RS07770 or SVEN_RS08135 or SVEN_RS07105 or SVEN_RS09815 or SVEN_RS04390 or SVEN_RS14785 or SVEN_RS30945 or SVEN_RS09090 or SVEN_RS10985 or SVEN_RS02390 or SVEN_RS29170 or SVEN_RS26830 or SVEN_RS30320 or SVEN_RS07245 or SVEN_RS29625 or SVEN_RS24335 or SVEN_RS20315 or SVEN_RS04390 or SVEN_RS10985 or SVEN_RS02390 or SVEN_RS30320.
- (R)-3-Hydroxytetradecanoyl-[acyl-carrier protein] → trans-Tetradec-2-enoyl-[acyl-carrier protein] + H2O in the cytoplasm. 3-hydroxyacyl-[acyl-carrier-protein] dehydratase (n-C14:0) (EC 2.3.1.-, 2.3.1.85, 2.3.1.86), no gene assigned.
- NADH + H+ + trans-Tetradec-2-enoyl-[acyl-carrier protein] → NAD+ + Myristoyl-ACP (n-C14:0ACP) in the cytoplasm. enoyl-[acyl-carrier-protein] reductase (NADH) (n-C14:0) (EC 2.3.1.-), encoded by SVEN_RS07100 or SVEN_RS30705.
- Malonyl-[acyl-carrier protein] + Myristoyl-ACP (n-C14:0ACP) + H+ → 3-Oxohexadecanoyl-[acyl-carrier protein] + CO2 + acyl carrier protein in the cytoplasm. 3-oxoacyl-[acyl-carrier-protein] synthase (n-C16:0) (EC 2.3.1.86), encoded by SVEN_RS10855 or SVEN_RS30915 or SVEN_RS33660 or SVEN_RS30710 or SVEN_RS10855 or SVEN_RS33655 or SVEN_RS30915 or SVEN_RS29670 or SVEN_RS33660 or SVEN_RS29650 or SVEN_RS30710.
- 3-Oxohexadecanoyl-[acyl-carrier protein] + H+ + NADPH ⇌ NADP+ + R-3-hydroxypalmitoyl-[acyl-carrier protein] in the cytoplasm. 3-oxoacyl-[acyl-carrier-protein] reductase (n-C16:0) (EC 1.1.1.100, 2.3.1.-, 2.3.1.85), encoded by SVEN_RS05880 or SVEN_RS07770 or SVEN_RS07105 or SVEN_RS04390 or SVEN_RS30945 or SVEN_RS29680 or SVEN_RS08140 or SVEN_RS07770 or SVEN_RS08135 or SVEN_RS07105 or SVEN_RS09815 or SVEN_RS04390 or SVEN_RS14785 or SVEN_RS30945 or SVEN_RS09090 or SVEN_RS10985 or SVEN_RS02390 or SVEN_RS29170 or SVEN_RS26830 or SVEN_RS30320 or SVEN_RS07245 or SVEN_RS29625 or SVEN_RS24335 or SVEN_RS20315 or SVEN_RS04390 or SVEN_RS10985 or SVEN_RS02390 or SVEN_RS30320.
- R-3-hydroxypalmitoyl-[acyl-carrier protein] → H2O + trans-Hexadec-2-enoyl-[acyl-carrier protein] in the cytoplasm. 3-hydroxyacyl-[acyl-carrier-protein] dehydratase (n-C16:0) (EC 2.3.1.-, 2.3.1.85, 2.3.1.86), no gene assigned.
- trans-Hexadec-2-enoyl-[acyl-carrier protein] + NADH + H+ → NAD+ + Palmitoyl-ACP (n-C16:0ACP) in the cytoplasm. enoyl-[acyl-carrier-protein] reductase (NADH) (n-C16:0) (EC 1.3.1.9), encoded by SVEN_RS07100 or SVEN_RS30705.
- Malonyl-[acyl-carrier protein] + H+ + Palmitoyl-ACP (n-C16:0ACP) → CO2 + acyl carrier protein + 3-Oxooctadecanoyl-[acyl-carrier protein] in the cytoplasm. 3-oxoacyl-[acyl-carrier-protein] synthase (n-C18:0) (EC 2.3.1.41), encoded by SVEN_RS10855 or SVEN_RS30915 or SVEN_RS33660 or SVEN_RS30710 or SVEN_RS10855 or SVEN_RS33655 or SVEN_RS30915 or SVEN_RS29670 or SVEN_RS33660 or SVEN_RS29650 or SVEN_RS30710.
- 3-Oxooctadecanoyl-[acyl-carrier protein] + NADPH + H+ ⇌ (R)-3-Hydroxyoctadecanoyl-[acyl-carrier protein] + NADP+ in the cytoplasm. 3-oxoacyl-[acyl-carrier-protein] reductase (n-C18:0) (EC 1.1.1.100), encoded by SVEN_RS05880 or SVEN_RS07770 or SVEN_RS07105 or SVEN_RS04390 or SVEN_RS30945 or SVEN_RS29680 or SVEN_RS08140 or SVEN_RS07770 or SVEN_RS08135 or SVEN_RS07105 or SVEN_RS09815 or SVEN_RS04390 or SVEN_RS14785 or SVEN_RS30945 or SVEN_RS09090 or SVEN_RS10985 or SVEN_RS02390 or SVEN_RS29170 or SVEN_RS26830 or SVEN_RS30320 or SVEN_RS07245 or SVEN_RS29625 or SVEN_RS24335 or SVEN_RS20315 or SVEN_RS04390 or SVEN_RS10985 or SVEN_RS02390 or SVEN_RS30320.
- trans-Hexadec-2-enoyl-[acyl-carrier protein] + NADPH + H+ → NADP+ + Palmitoyl-ACP (n-C16:0ACP) in the cytoplasm. enoyl-[acyl-carrier-protein] reductase (NADPH) (n-C16:0) (EC 1.3.1.10), encoded by SVEN_RS07100 or SVEN_RS30705.
- trans-Tetradec-2-enoyl-[acyl-carrier protein] + H+ + NADPH → Myristoyl-ACP (n-C14:0ACP) + NADP+ in the cytoplasm. enoyl-[acyl-carrier-protein] reductase (NADPH) (n-C14:0) (EC 2.3.1.86), encoded by SVEN_RS07100 or SVEN_RS30705.
- NADPH + H+ + trans-Dodec-2-enoyl-[acyl-carrier protein] → Dodecanoyl-ACP (n-C12:0ACP) + NADP+ in the cytoplasm. enoyl-[acyl-carrier-protein] reductase (NADPH) (n-C12:0) (EC 2.3.1.86), encoded by SVEN_RS07100 or SVEN_RS30705.
- H+ + NADPH + trans-Dec-2-enoyl-[acyl-carrier protein] → NADP+ + Decanoyl-ACP (n-C10:0ACP) in the cytoplasm. enoyl-[acyl-carrier-protein] reductase (NADPH) (n-C10:0) (EC 2.3.1.86), encoded by SVEN_RS07100 or SVEN_RS30705.

Subsystem: Cell Envelope Biosynthesis